De Novo Triacylglycerol Biosynthesis TG(20:0/8:0/a-21:0) (SMP0101957, PW102997)

Organism: Mus musculus
Category: Metabolic
Propagated by homology from PW034813

Summary:
A triglyceride (TG, triacylglycerol, TAG, or triacylglyceride) is an ester derived from glycerol and three fatty acids. Triglycerides are the main constituents of body fat in humans and other animals, as well as vegetable fat. They are also present in the blood to enable the bidirectional transference of adipose fat and blood glucose from the liver, and are a major component of human skin oils (Wikipedia). De novo biosynthesis of triglycerides is also known as the phosphatidic acid pathway, and it is mainly associated with the liver and adipose tissue. All membrane-localized enzymes are coloured dark green in the image. First, dihydroxyacetone phosphate (or glycerone phosphate) from glycolysis is used by the cytosolic enzyme glycerol-3-phosphate dehydrogenase [NAD(+)] to synthesize sn-glycerol 3-phosphate. Second, the mitochondrial outer membrane enzyme glycerol-3-phosphate acyltransferase esterifies an acyl-group to the sn-1 position of sn-glycerol 3-phosphate to form 1-acyl-sn-glycerol 3-phosphate (lysophosphatidic acid or LPA). The next three steps are localized to the endoplasmic reticulum membrane. The enzyme 1-acyl-sn-glycerol-3-phosphate acyltransferase converts LPA into phosphatidic acid (1,2-diacyl-sn-glycerol 3-phosphate) by esterifying an acyl-group to the sn-2 position of the glycerol backbone. Next, magnesium-dependent phosphatidate phosphatase catalyzes the conversion of phosphatidic acid into diacylglycerol. Last, the enzyme diacylglycerol O-acyltransferase synthesizes triacylglycerol from diacylglycerol and a fatty acyl-CoA.

Steps:
1. NADH + Dihydroxyacetone phosphate + Hydrogen Ion => NAD + Glycerol 3-phosphate; catalyst: Glycerol-3-phosphate dehydrogenase [NAD(+)], cytoplasmic (Gpd1)
2. Eicosanoyl-CoA + Glycerol 3-phosphate => Coenzyme A + LPA(20:0/0:0); catalyst: Glycerol-3-phosphate acyltransferase 1, mitochondrial (Gpam)
3. Transport: LPA(20:0/0:0) [Mitochondrial Outer Membrane] => LPA(20:0/0:0) [Endoplasmic Reticulum Membrane]
4. LPA(20:0/0:0) + Octanoyl-CoA => Coenzyme A + PA(20:0/8:0); catalyst: 1-acyl-sn-glycerol-3-phosphate acyltransferase beta (Agpat2)
5. Water + PA(20:0/8:0) => DG(20:0/8:0/0:0) + Phosphate; catalyst: Phosphatidate phosphatase LPIN1 (Lpin1)
6. Anteisoheneicosanoyl-CoA + DG(20:0/8:0/0:0) => Coenzyme A + TG(20:0/8:0/a-21:0); catalyst: Diacylglycerol O-acyltransferase 1 (Dgat1)

Linked pathways:
Glycolysis via Dihydroxyacetone phosphate

Proteins:
Diacylglycerol O-acyltransferase 1 (Dgat1, Q9Z2A7); Glycerol-3-phosphate acyltransferase 1, mitochondrial (Gpam, Q61586); Phosphatidate phosphatase LPIN1 (Lpin1, Q91ZP3); 1-acyl-sn-glycerol-3-phosphate acyltransferase beta (Agpat2, Q8K3K7); Glycerol-3-phosphate dehydrogenase [NAD(+)], cytoplasmic (Gpd1, P13707)

Metabolites:
Anteisoheneicosanoyl-CoA; Coenzyme A; DG(20:0/8:0/0:0); Dihydroxyacetone phosphate; Eicosanoyl-CoA; Glycerol 3-phosphate; Hydrogen Ion; LPA(20:0/0:0); NAD; NADH; Octanoyl-CoA; PA(20:0/8:0); Phosphate; TG(20:0/8:0/a-21:0); Water

References:
PMID 8944226